KBase model GCF_000024325.1: Arginine and proline metabolism
Organism: Desulfohalobium retbaense DSM 5692
18 reactions and 13 genes.
The model file names no subsystems; reactions are grouped by the subsystem or pathway that their identifiers have in BiGG, VMH, KEGG or MetaCyc, so a group may be only a fragment of its pathway.

reaction | equation | compartment | EC | gene rule | PMID
rxn09188_c0: Proline dehydrogenase | FAD + L-Proline ⇌ FADH2 + 1-Pyrroline-5-carboxylate | cytosol | 1.5.99.8 | DRET_RS09785 | -
rxn00931_c0: L-Proline:NADP+ 5-oxidoreductase | NADP + L-Proline ⇌ NADPH + 2 H+ + 1-Pyrroline-5-carboxylate | cytosol | 1.5.1.2 | DRET_RS10820 | -
rxn00929_c0: L-Proline:NAD+ 5-oxidoreductase | NAD + L-Proline ⇌ NADH + 2 H+ + 1-Pyrroline-5-carboxylate | cytosol | 1.5.1.2 | DRET_RS10820 | -
rxn01637_c0: N2-Acetyl-L-ornithine:2-oxoglutarate aminotransferase | 2-Oxoglutarate + N-Acetylornithine ⇌ L-Glutamate + 2-Acetamido-5-oxopentanoate | cytosol | 2.6.1.11 | DRET_RS10750 | -
rxn00179_c0: ATP:L-glutamate 5-phosphotransferase | ATP + L-Glutamate ⇌ ADP + L-Glutamyl 5-phosphate | cytosol | 2.7.2.11 | DRET_RS10915 | -
rxn02373_c0: L-glutamate-5-semialdehyde:NADP+ 5-oxidoreductase (phosphorylating) | NADPH + H+ + L-Glutamyl 5-phosphate → NADP + Phosphate + L-Glutamate5-semialdehyde | cytosol | 1.2.1.41 | DRET_RS03935 | -
rxn02374_c0: L-glutamate 5-semialdehyde dehydratase (spontaneous) | L-Glutamate5-semialdehyde → H2O + H+ + 1-Pyrroline-5-carboxylate | cytosol | - | - | -
rxn00183_c0: L-Glutamate 5-semialdehyde:NAD+ oxidoreductase | H2O + NAD + L-Glutamate5-semialdehyde → NADH + L-Glutamate + 2 H+ | cytosol | 1.2.1.88, 1.5.1.12 | DRET_RS09785 | -
rxn00192_c0: Acetyl-CoA:L-glutamate N-acetyltransferase | Acetyl-CoA + L-Glutamate → CoA + H+ + N-Acetyl-L-glutamate | cytosol | 2.3.1.1 | DRET_RS10035 | -
rxn01636_c0: N2-Acetyl-L-ornithine:L-glutamate N-acetyltransferase | L-Glutamate + N-Acetylornithine ⇌ Ornithine + N-Acetyl-L-glutamate | cytosol | 2.3.1.35 | DRET_RS10035 | -
rxn01019_c0: Carbamoyl-phosphate:L-ornithine carbamoyltransferase | Ornithine + Carbamoylphosphate → Phosphate + H+ + Citrulline | cytosol | 2.1.3.3 | DRET_RS08655 | -
rxn00470_c0: L-ornithine carboxy-lyase (putrescine-forming) | Ornithine + H+ → CO2 + Putrescine | cytosol | 4.1.1.17 | - | -
rxn01917_c0: ATP:N-acetyl-L-glutamate 5-phosphotransferase | ATP + N-Acetyl-L-glutamate ⇌ ADP + n-acetylglutamyl-phosphate | cytosol | 2.7.2.8 | DRET_RS02750 | -
rxn02465_c0: N-acetyl-L-glutamate-5-semialdehyde:NADP+ 5-oxidoreductase (phosphrylating) | NADPH + H+ + n-acetylglutamyl-phosphate → NADP + Phosphate + 2-Acetamido-5-oxopentanoate | cytosol | 1.2.1.38 | DRET_RS12045 | -
rxn02275_c0: 4-Guanidinobutanamide amidohydrolase | H2O + 4-Guanidinobutanamide → NH3 + 4-Guanidinobutanoate | cytosol | 3.5.1.4 | DRET_RS07435 | -
rxn02359_c0: trans-4-Hydroxy-L-proline:(acceptor) oxidoreductase | FAD + trans-4-Hydroxy-L-proline ⇌ FADH2 + 3-Hydroxy-L-1-pyrroline-5-carboxylate | cytosol | 1.5.-.- | DRET_RS09785 | -
rxn00858_c0: Agmatine amidinohydrolase | H2O + Agmatine → Urea + Putrescine | cytosol | 3.5.3.11 | DRET_RS06575 | -
rxn02029_c0: 5-Aminopentanoate:lipoate oxidoreductase (cyclizing) | 5-Aminopentanoate + Lipoate ⇌ D-Proline + Dihydrolipoate | cytosol | 1.21.4.1, 1.4.1.12 | DRET_RS04765 and DRET_RS04770 | -

Genes: DRET_RS10915, DRET_RS10035, DRET_RS09785, DRET_RS10750, DRET_RS07435, DRET_RS02750, DRET_RS10820, DRET_RS06575, DRET_RS04765, DRET_RS04770, DRET_RS03935, DRET_RS12045, DRET_RS08655